# Cardiolipin Biosynthesis CL(a-13:0/i-12:0/i-21:0/a-17:0)[rac] (PW584939)

Organism: Bos taurus
Category: Metabolic
Propagated by homology from PW381688

## Description
Cardiolipin (CL) is an important component of the inner mitochondrial membrane where it constitutes about 20% of the total lipid composition. It is essential for the optimal function of numerous enzymes that are involved in mitochondrial energy metabolism (Wikipedia). Cardiolipin biosynthesis occurs mainly in the mitochondria, but there also exists an alternative synthesis route for CDP-diacylglycerol that takes place in the endoplasmic reticulum. This second route may supplement this pathway. All membrane-localized enzymes are coloured dark green in the image. First, dihydroxyacetone phosphate (or glycerone phosphate) from glycolysis is used by the cytosolic enzyme glycerol-3-phosphate dehydrogenase [NAD(+)] to synthesize sn-glycerol 3-phosphate. Second, the mitochondrial outer membrane enzyme glycerol-3-phosphate acyltransferase esterifies an acyl-group to the sn-1 position of sn-glycerol 3-phosphate to form 1-acyl-sn-glycerol 3-phosphate (lysophosphatidic acid or LPA). Third, the enzyme 1-acyl-sn-glycerol-3-phosphate acyltransferase converts LPA into phosphatidic acid (PA or 1,2-diacyl-sn-glycerol 3-phosphate) by esterifying an acyl-group to the sn-2 position of the glycerol backbone. PA is then transferred to the inner mitochondrial membrane to continue cardiolipin synthesis. Fourth, magnesium-dependent phosphatidate cytidylyltransferase catalyzes the conversion of PA into CDP-diacylglycerol. Fifth, CDP-diacylglycerol--glycerol-3-phosphate 3-phosphatidyltransferase synthesizes phosphatidylglycerophosphate (PGP). Sixth, phosphatidylglycerophosphatase and protein-tyrosine phosphatase dephosphorylates PGP to form phosphatidylglycerol (PG). Last, cardiolipin synthase catalyzes the synthesis of cardiolipin by transferring a phosphatidyl group from a second CDP-diacylglycerol to PG. It requires a divalent metal cation cofactor.

## Reactions among these elements
1. Dihydroxyacetone phosphate + NADH => Glycerol 3-phosphate + NAD; enzyme: Glycerol-3-phosphate dehydrogenase [NAD(+)], cytoplasmic (GPD1)
2. Anteisotridecanoyl-CoA + Glycerol 3-phosphate => Coenzyme A + LysoPA(a-13:0/0:0); enzyme: Glycerol-3-phosphate acyltransferase
3. LysoPA(a-13:0/0:0) + Isododecanoyl-CoA => PA(a-13:0/i-12:0) + Coenzyme A; enzyme: 1-Acyl-sn-glycerol-3-phosphate acyltransferase epsilon
4. Cytidine triphosphate + PA(a-13:0/i-12:0) => Pyrophosphate + CDP-DG(a-13:0/i-12:0); enzyme: Phosphatidate cytidylyltransferase 2
5. CDP-DG(a-13:0/i-12:0) + Glycerol 3-phosphate => PGP(a-13:0/i-12:0) + Cytidine monophosphate; enzyme: CDP-diacylglycerol--glycerol-3-phosphate 3-phosphatidyltransferase, mitochondrial

## Proteins
Glycerol-3-phosphate dehydrogenase [NAD(+)], cytoplasmic (GPD1, Q5EA88); Glycerol-3-phosphate dehydrogenase [NAD(+)], cytoplasmic (GPD1, Q2HJE6); Phosphatidate cytidylyltransferase 2 (CDS2, A0JNC1); CDP-diacylglycerol--glycerol-3-phosphate 3-phosphatidyltransferase, mitochondrial (PGS1, Q2KJ28); Glycerol-3-phosphate acyltransferase; 1-Acyl-sn-glycerol-3-phosphate acyltransferase epsilon; Phosphatidylglycerophosphatase and protein-tyrosine phosphatase 1; Cardiolipin synthase

## Genes in the diagram
GPAM, AGPAT4, PTPMT1, CRLS1

## Metabolites
Anteisotridecanoyl-CoA; CDP-DG(a-13:0/i-12:0); CDP-DG(i-21:0/a-17:0); Coenzyme A; Cytidine monophosphate; Cytidine triphosphate; Dihydroxyacetone phosphate; Glycerol 3-phosphate; Hydrogen Ion; Isododecanoyl-CoA; LysoPA(a-13:0/0:0); NAD; NADH; PA(a-13:0/i-12:0); PG(16:0/16:0); PGP(a-13:0/i-12:0); Phosphate; Pyrophosphate; Water